A KEGG organism pathway
Organism: Vulcanisaeta moutnovskia (Prokaryotes > Archaea > Thermoproteota > Vulcanisaeta)
Genes are placed on KEGG's reference pathway by orthology. The organism may not use every step.

## Reaction sequence 1
Step 1: Pyruvate => (S)-2-Acetolactate. (S)-2-Acetolactate + CO2 <=> 2 Pyruvate (R00226, EC 2.2.1.6). Catalysed by acetolactate synthase I/II/III large subunit: VMUT_1372, VMUT_1521; acetolactate synthase II small subunit: VMUT_1522.
Step 2: (S)-2-Acetolactate <=> 3-Hydroxy-3-methyl-2-oxobutanoic acid (R05071, EC 1.1.1.86). Catalysed by ketol-acid reductoisomerase: VMUT_0195, VMUT_1523.
Step 3: 3-Hydroxy-3-methyl-2-oxobutanoic acid => (R)-2,3-Dihydroxy-3-methylbutanoate. (R)-2,3-Dihydroxy-3-methylbutanoate + NADP+ <=> 3-Hydroxy-3-methyl-2-oxobutanoic acid + NADPH + H+ (R04440, EC 1.1.1.86). Catalysed by ketol-acid reductoisomerase: VMUT_0195, VMUT_1523.
Alternative to steps 2-3: (S)-2-Acetolactate => (R)-2,3-Dihydroxy-3-methylbutanoate. (R)-2,3-Dihydroxy-3-methylbutanoate + NADP+ <=> (S)-2-Acetolactate + NADPH + H+ (R04439, EC 1.1.1.86). Catalysed by ketol-acid reductoisomerase: VMUT_0195, VMUT_1523.
Step 4: (R)-2,3-Dihydroxy-3-methylbutanoate => 3-Methyl-2-oxobutanoic acid. (R)-2,3-Dihydroxy-3-methylbutanoate <=> 3-Methyl-2-oxobutanoic acid + H2O (R04441, EC 4.2.1.9). Catalysed by dihydroxy-acid dehydratase: VMUT_0536, VMUT_1294.
Step 5: 3-Methyl-2-oxobutanoic acid <=> L-Valine. L-Valine + 2-Oxoglutarate <=> 3-Methyl-2-oxobutanoic acid + L-Glutamate (R01214, EC 2.6.1.42). Catalysed by branched-chain amino acid aminotransferase: VMUT_0738.
Step 6: New starting compound: 2-Oxobutanoate => (S)-2-Aceto-2-hydroxybutanoate. Pyruvate + 2-Oxobutanoate <=> (S)-2-Aceto-2-hydroxybutanoate + CO2 (R08648, EC 2.2.1.6). Catalysed by acetolactate synthase I/II/III large subunit: VMUT_1372, VMUT_1521; acetolactate synthase II small subunit: VMUT_1522.
Step 7: (S)-2-Aceto-2-hydroxybutanoate <=> (R)-3-Hydroxy-3-methyl-2-oxopentanoate (R05069, EC 1.1.1.86). Catalysed by ketol-acid reductoisomerase: VMUT_0195, VMUT_1523.
Step 8: (R)-3-Hydroxy-3-methyl-2-oxopentanoate => (R)-2,3-Dihydroxy-3-methylpentanoate. (R)-2,3-Dihydroxy-3-methylpentanoate + NADP+ <=> (R)-3-Hydroxy-3-methyl-2-oxopentanoate + NADPH + H+ (R05068, EC 1.1.1.86). Catalysed by ketol-acid reductoisomerase: VMUT_0195, VMUT_1523.
Step 9: (R)-2,3-Dihydroxy-3-methylpentanoate => (S)-3-Methyl-2-oxopentanoic acid. (R)-2,3-Dihydroxy-3-methylpentanoate <=> (S)-3-Methyl-2-oxopentanoic acid + H2O (R05070, EC 4.2.1.9). Catalysed by dihydroxy-acid dehydratase: VMUT_0536, VMUT_1294.
Step 10: (S)-3-Methyl-2-oxopentanoic acid <=> L-Isoleucine. L-Isoleucine + 2-Oxoglutarate <=> (S)-3-Methyl-2-oxopentanoic acid + L-Glutamate (R02199, EC 2.6.1.42). Catalysed by branched-chain amino acid aminotransferase: VMUT_0738.

## Reaction sequence 2
Step 1: Oxaloacetate + Acetyl-CoA => Citrate. Citrate + CoA <=> Acetyl-CoA + H2O + Oxaloacetate (R00351, EC 2.3.3.1, 2.3.3.3, 2.3.3.5). Catalysed by citrate synthase: VMUT_0282; citrate (Re)-synthase: VMUT_1536.
Step 2: Citrate => Isocitrate. Citrate <=> cis-Aconitate + H2O (R01325, EC 4.2.1.3). Catalysed by aconitate hydratase: VMUT_2093. Then: Isocitrate <=> cis-Aconitate + H2O (R01900, EC 4.2.1.3). Catalysed by aconitate hydratase: VMUT_2093. Alternatively: Citrate <=> Isocitrate (R01324, EC 4.2.1.3). Catalysed by aconitate hydratase: VMUT_2093.
Step 3: Isocitrate => 2-Oxoglutarate. Isocitrate + NADP+ <=> Oxalosuccinate + NADPH + H+ (R01899, EC 1.1.1.42). Catalysed by isocitrate dehydrogenase: VMUT_0434. Then: Oxalosuccinate <=> 2-Oxoglutarate + CO2 (R00268, EC 1.1.1.42). Catalysed by isocitrate dehydrogenase: VMUT_0434. Alternatively: Isocitrate + NADP+ <=> 2-Oxoglutarate + CO2 + NADPH + H+ (R00267, EC 1.1.1.42). Catalysed by isocitrate dehydrogenase: VMUT_0434.

## Reaction sequence 3
Step 1: 3-Methyl-2-oxobutanoic acid + Acetyl-CoA => alpha-Isopropylmalate. alpha-Isopropylmalate + CoA <=> Acetyl-CoA + 3-Methyl-2-oxobutanoic acid + H2O (R01213, EC 2.3.3.13). Catalysed by 2-isopropylmalate synthase: VMUT_1520, VMUT_1527.
Step 2: alpha-Isopropylmalate => (2R,3S)-3-Isopropylmalate. alpha-Isopropylmalate <=> 2-Isopropylmaleate + H2O (R03968, EC 4.2.1.33). Catalysed by 3-isopropylmalate/(R)-2-methylmalate dehydratase large subunit: VMUT_1524; 3-isopropylmalate/(R)-2-methylmalate dehydratase small subunit: VMUT_1526. Then: (2R,3S)-3-Isopropylmalate <=> 2-Isopropylmaleate + H2O (R04001, EC 4.2.1.33). Catalysed by 3-isopropylmalate/(R)-2-methylmalate dehydratase large subunit: VMUT_1524; 3-isopropylmalate/(R)-2-methylmalate dehydratase small subunit: VMUT_1526.
Step 3: (2R,3S)-3-Isopropylmalate => 4-Methyl-2-oxopentanoate. (2R,3S)-3-Isopropylmalate + NAD+ <=> (2S)-2-Isopropyl-3-oxosuccinate + NADH + H+ (R04426, EC 1.1.1.85). Catalysed by 3-isopropylmalate dehydrogenase: VMUT_0537, VMUT_1518. Then: 4-Methyl-2-oxopentanoate + CO2 <=> (2S)-2-Isopropyl-3-oxosuccinate (R01652). Non-enzymatic.

## Reaction sequence 4 (genes listed for only part of it)
Step 1: L-2-Aminoadipate => LysW-gamma-L-alpha-aminoadipate. L-2-Aminoadipate + alpha-Aminoadipate carrier protein LysW + ATP <=> LysW-gamma-L-alpha-aminoadipate + ADP + Orthophosphate (R09775, EC 6.3.2.43). Catalysed by [lysine-biosynthesis-protein LysW]---L-2-aminoadipate ligase: VMUT_1538.
Step 2: LysW-gamma-L-alpha-aminoadipate => LysW-gamma-L-alpha-aminoadipyl 6-phosphate. LysW-gamma-L-alpha-aminoadipate + ATP <=> LysW-gamma-L-alpha-aminoadipyl 6-phosphate + ADP (R09776, EC 2.7.2.17). Catalysed by [amino group carrier protein]-L-2-aminoadipate/L-glutamate 6-kinase: VMUT_1540.
Step 3: LysW-gamma-L-alpha-aminoadipyl 6-phosphate => LysW-gamma-L-alpha-aminoadipate 6-semialdehyde. LysW-gamma-L-alpha-aminoadipyl 6-phosphate + NADPH + H+ <=> LysW-gamma-L-alpha-aminoadipate 6-semialdehyde + NADP+ + Orthophosphate (R09777, EC 1.2.1.103). Catalysed by [amino group carrier protein]-6-phospho-L-2-aminoadipate/5-phospho-L-glutamate reductase: VMUT_1533.
Step 4: LysW-gamma-L-alpha-aminoadipate 6-semialdehyde => LysW-gamma-L-lysine. Reaction R09778. No gene is listed for this step.
Step 5: LysW-gamma-L-lysine => L-Lysine. LysW-gamma-L-lysine + H2O <=> L-Lysine + alpha-Aminoadipate carrier protein LysW (R09779, EC 3.5.1.130). Catalysed by [amino group carrier protein]-lysine/ornithine hydrolase: VMUT_1537.

## Reaction sequence 5 (genes listed for only part of it)
Step 1: L-Glutamate => LysW-L-glutamate. L-Glutamate + alpha-Aminoadipate carrier protein LysW + ATP <=> LysW-L-glutamate + ADP + Orthophosphate (R10929, EC 6.3.2.60). Catalysed by glutamate---[amino group carrier protein] ligase: VMUT_1535.
Step 2: LysW-L-glutamate => LysW-L-glutamyl 5-phosphate. LysW-L-glutamate + ATP <=> LysW-L-glutamyl 5-phosphate + ADP (R10930, EC 2.7.2.19). Catalysed by [amino group carrier protein]-L-2-aminoadipate/L-glutamate 6-kinase: VMUT_1540.
Step 3: LysW-L-glutamyl 5-phosphate => LysW-L-glutamate 5-semialdehyde. LysW-L-glutamyl 5-phosphate + NADPH + H+ <=> LysW-L-glutamate 5-semialdehyde + NADP+ + Orthophosphate (R10931, EC 1.2.1.106). Catalysed by [amino group carrier protein]-6-phospho-L-2-aminoadipate/5-phospho-L-glutamate reductase: VMUT_1533.
Step 4: LysW-L-glutamate 5-semialdehyde => LysW-L-ornithine. Reaction R10932. No gene is listed for this step.
Step 5: LysW-L-ornithine => L-Ornithine. LysW-L-ornithine + H2O <=> L-Ornithine + alpha-Aminoadipate carrier protein LysW (R10933, EC 3.5.1.132). Catalysed by [amino group carrier protein]-lysine/ornithine hydrolase: VMUT_1537.

## Reaction sequence 6 (genes listed for only part of it)
Step 1: Pyruvate => (R)-2-Methylmalate. Reaction R07399. No gene is listed for this step.
Step 2: (R)-2-Methylmalate => 2-Methylmaleate. (R)-2-Methylmalate <=> 2-Methylmaleate + H2O (R03896, EC 4.2.1.35). Catalysed by 3-isopropylmalate/(R)-2-methylmalate dehydratase large subunit: VMUT_1524; 3-isopropylmalate/(R)-2-methylmalate dehydratase small subunit: VMUT_1526.
Step 3: 2-Methylmaleate => D-erythro-3-Methylmalate. 2-Methylmaleate + H2O <=> D-erythro-3-Methylmalate (R03898, EC 4.2.1.35). Catalysed by 3-isopropylmalate/(R)-2-methylmalate dehydratase large subunit: VMUT_1524; 3-isopropylmalate/(R)-2-methylmalate dehydratase small subunit: VMUT_1526.
Step 4: D-erythro-3-Methylmalate => 2-Oxobutanoate. 2-Oxobutanoate + CO2 + NADH + H+ <=> D-erythro-3-Methylmalate + NAD+ (R00994, EC 1.1.1.85). Catalysed by 3-isopropylmalate dehydrogenase: VMUT_0537, VMUT_1518.

## Further reactions
L-Aspartate => 4-Phospho-L-aspartate. ATP + L-Aspartate <=> ADP + 4-Phospho-L-aspartate (R00480, EC 2.7.2.4). Catalysed by aspartate kinase: VMUT_1528.
4-Phospho-L-aspartate => L-Aspartate 4-semialdehyde. L-Aspartate 4-semialdehyde + Orthophosphate + NADP+ <=> 4-Phospho-L-aspartate + NADPH + H+ (R02291, EC 1.2.1.11). Catalysed by aspartate-semialdehyde dehydrogenase: VMUT_1529.
Links 2-Oxoglutarate + L-Phenylalanine and L-Glutamate + Phenylpyruvate. L-Phenylalanine + 2-Oxoglutarate <=> Phenylpyruvate + L-Glutamate (R00694, EC 2.6.1.1). Catalysed by aspartate aminotransferase: VMUT_0004, VMUT_0778, VMUT_1541.
Links 2-Oxoglutarate + L-Tyrosine and L-Glutamate + 3-(4-Hydroxyphenyl)pyruvate. L-Tyrosine + 2-Oxoglutarate <=> 3-(4-Hydroxyphenyl)pyruvate + L-Glutamate (R00734, EC 2.6.1.1). Catalysed by aspartate aminotransferase: VMUT_0004, VMUT_0778, VMUT_1541.
2-Oxoglutarate => Succinyl-CoA. 2 Reduced ferredoxin + Succinyl-CoA + CO2 + 2 H+ <=> 2 Oxidized ferredoxin + 2-Oxoglutarate + CoA (R01197, EC 1.2.7.11, 1.2.7.3). Catalysed by 2-oxoglutarate/2-oxoacid ferredoxin oxidoreductase subunit alpha: VMUT_0033, VMUT_0152, VMUT_0638, VMUT_1234; 2-oxoglutarate/2-oxoacid ferredoxin oxidoreductase subunit beta: VMUT_0032, VMUT_0151, VMUT_0637, VMUT_1899; 2-oxoglutarate ferredoxin oxidoreductase subunit delta: VMUT_0031; 2-oxoglutarate ferredoxin oxidoreductase subunit gamma: VMUT_0030, VMUT_0636.
2-Oxoglutarate => Succinyl-CoA. 2-Oxoglutarate + CoA + NAD+ <=> Succinyl-CoA + CO2 + NADH + H+ (R08549, EC 1.2.1.105). Catalysed by dihydrolipoyl dehydrogenase: VMUT_0947.
2-Oxoadipate => Glutaryl-CoA. 2-Oxoadipate + CoA + NAD+ <=> Glutaryl-CoA + CO2 + NADH + H+ (R01933, EC 1.2.1.-). Catalysed by dihydrolipoyl dehydrogenase: VMUT_0947.
2-Oxoadipate <=> L-2-Aminoadipate. L-2-Aminoadipate + 2-Oxoglutarate <=> 2-Oxoadipate + L-Glutamate (R01939, EC 2.6.1.39). Catalysed by 2-aminoadipate transaminase: VMUT_0694, VMUT_2199.
Pyruvate => Acetyl-CoA. Pyruvate + CoA + NAD+ <=> Acetyl-CoA + CO2 + NADH + H+ (R00209, EC 1.2.1.104). Catalysed by dihydrolipoyl dehydrogenase: VMUT_0947.
Pyruvate => Acetyl-CoA. 2 Reduced ferredoxin + Acetyl-CoA + CO2 + 2 H+ <=> 2 Oxidized ferredoxin + Pyruvate + CoA (R01196, EC 1.2.7.1, 1.2.7.11). Catalysed by pyruvate ferredoxin oxidoreductase alpha subunit: VMUT_0349, VMUT_0398, VMUT_1198; pyruvate ferredoxin oxidoreductase beta subunit: VMUT_0350, VMUT_0397, VMUT_1199; pyruvate ferredoxin oxidoreductase delta subunit: VMUT_0348, VMUT_0399, VMUT_1197; pyruvate ferredoxin oxidoreductase gamma subunit: VMUT_0347, VMUT_0400; 2-oxoglutarate/2-oxoacid ferredoxin oxidoreductase subunit alpha: VMUT_0033, VMUT_0152, VMUT_0638, VMUT_1234; 2-oxoglutarate/2-oxoacid ferredoxin oxidoreductase subunit beta: VMUT_0032, VMUT_0151, VMUT_0637, VMUT_1899.
3-Methyl-2-oxobutanoic acid => 2-Methylpropanoyl-CoA. 3-Methyl-2-oxobutanoic acid + CoA + NAD+ <=> 2-Methylpropanoyl-CoA + CO2 + NADH + H+ (R01210, EC 1.2.1.25). Catalysed by dihydrolipoyl dehydrogenase: VMUT_0947.
2-Oxobutanoate => Propanoyl-CoA. 2 Oxidized ferredoxin + 2-Oxobutanoate + CoA <=> 2 Reduced ferredoxin + Propanoyl-CoA + CO2 + 2 H+ (R01199, EC 1.2.7.1). Catalysed by pyruvate ferredoxin oxidoreductase alpha subunit: VMUT_0349, VMUT_0398, VMUT_1198; pyruvate ferredoxin oxidoreductase beta subunit: VMUT_0350, VMUT_0397, VMUT_1199; pyruvate ferredoxin oxidoreductase delta subunit: VMUT_0348, VMUT_0399, VMUT_1197; pyruvate ferredoxin oxidoreductase gamma subunit: VMUT_0347, VMUT_0400.
2-Oxobutanoate <=> (S)-2-Aminobutanoate. (S)-2-Aminobutanoate + 2-Oxoglutarate <=> 2-Oxobutanoate + L-Glutamate (R10991, EC 2.6.1.42). Catalysed by branched-chain amino acid aminotransferase: VMUT_0738.
(S)-3-Methyl-2-oxopentanoic acid => (S)-2-Methylbutanoyl-CoA. (S)-3-Methyl-2-oxopentanoic acid + CoA + NAD+ <=> (S)-2-Methylbutanoyl-CoA + CO2 + NADH + H+ (R03171, EC 1.2.1.25). Catalysed by dihydrolipoyl dehydrogenase: VMUT_0947.
Oxaloacetate <=> L-Aspartate. L-Aspartate + 2-Oxoglutarate <=> Oxaloacetate + L-Glutamate (R00355, EC 2.6.1.1). Catalysed by aspartate aminotransferase: VMUT_0004, VMUT_0778, VMUT_1541.
alpha-Isopropylmalate => (2R,3S)-3-Isopropylmalate. (2R,3S)-3-Isopropylmalate <=> alpha-Isopropylmalate (R10170, EC 4.2.1.33). Catalysed by 3-isopropylmalate/(R)-2-methylmalate dehydratase large subunit: VMUT_1524; 3-isopropylmalate/(R)-2-methylmalate dehydratase small subunit: VMUT_1526.
(2R,3S)-3-Isopropylmalate => 4-Methyl-2-oxopentanoate. (2R,3S)-3-Isopropylmalate + NAD+ <=> 4-Methyl-2-oxopentanoate + CO2 + NADH + H+ (R10052, EC 1.1.1.85). Catalysed by 3-isopropylmalate dehydrogenase: VMUT_0537, VMUT_1518.
4-Methyl-2-oxopentanoate <=> L-Leucine. L-Leucine + 2-Oxoglutarate <=> 4-Methyl-2-oxopentanoate + L-Glutamate (R01090, EC 2.6.1.42). Catalysed by branched-chain amino acid aminotransferase: VMUT_0738.
4-Methyl-2-oxopentanoate => 3-Methylbutanoyl-CoA. 4-Methyl-2-oxopentanoate + CoA + NAD+ <=> 3-Methylbutanoyl-CoA + CO2 + NADH + H+ (R01651, EC 1.2.1.25). Catalysed by dihydrolipoyl dehydrogenase: VMUT_0947.
L-Alanine <=> Pyruvate. L-Alanine + Glyoxylate <=> Pyruvate + Glycine (R00369, EC 2.6.1.-). Catalysed by 2-aminoadipate transaminase: VMUT_0694, VMUT_2199.
2-(2'-Methylthio)ethylmalic acid <=> 3-(2'-Methylthio)ethylmalic acid (R08620, EC 4.2.1.170). Catalysed by 3-isopropylmalate/(R)-2-methylmalate dehydratase large subunit: VMUT_1524.
Links 2-Oxo-5-methylthiopentanoic acid and Homomethionine. 2-Oxo-5-methylthiopentanoic acid + L-Amino acid <=> Homomethionine + 2-Oxo acid (R08622, EC 2.6.1.-). Catalysed by branched-chain amino acid aminotransferase: VMUT_0738.
2-(3'-Methylthio)propylmalic acid <=> 3-(3'-Methylthio)propylmalic acid (R08624, EC 4.2.1.170). Catalysed by 3-isopropylmalate/(R)-2-methylmalate dehydratase large subunit: VMUT_1524.
Links 2-Oxo-6-methylthiohexanoic acid and Dihomomethionine. 2-Oxo-6-methylthiohexanoic acid + L-Amino acid <=> Dihomomethionine + 2-Oxo acid (R08626, EC 2.6.1.-). Catalysed by branched-chain amino acid aminotransferase: VMUT_0738.
2-(4'-Methylthio)butylmalic acid <=> 3-(4'-Methylthio)butylmalic acid (R08628, EC 4.2.1.170). Catalysed by 3-isopropylmalate/(R)-2-methylmalate dehydratase large subunit: VMUT_1524.
2-(5'-Methylthio)pentylmalic acid <=> 3-(5'-Methylthio)pentylmalic acid (R08634, EC 4.2.1.170). Catalysed by 3-isopropylmalate/(R)-2-methylmalate dehydratase large subunit: VMUT_1524.
2-(6'-Methylthio)hexylmalic acid <=> 3-(6'-Methylthio)hexylmalic acid (R08641, EC 4.2.1.170). Catalysed by 3-isopropylmalate/(R)-2-methylmalate dehydratase large subunit: VMUT_1524.
2-(7'-Methylthio)heptylmalic acid <=> 3-(7'-Methylthio)heptylmalic acid (R08645, EC 4.2.1.170). Catalysed by 3-isopropylmalate/(R)-2-methylmalate dehydratase large subunit: VMUT_1524.

Name of this pathway: 2-Oxocarboxylic acid metabolism - Vulcanisaeta moutnovskia
KEGG pathway vmo01210
Class: Pathway map

2-Oxocarboxylic acids, also called 2-oxo acids and alpha-keto acids, are the most elementary set of metabolites that includes pyruvate (2-oxopropanoate), 2-oxobutanoate, oxaloacetate (2-oxosuccinate) and 2-oxoglutarate. This diagram illustrates the architecture of chain extension and modification reaction modules for 2-oxocarboxylic acids. The chain extension module RM001 is a tricarboxylic pathway where acetyl-CoA derived carbon is used to extend the chain length by one. The chain modification modules RM002 (including RM032) and RM033, together with a reductive amination step (RC00006 or RC00036), generate basic and branched-chain amino acids, respectively. The modification module RM030 is used in the biosynthesis of glucosinolates, a class of plant secondary metabolites, for conversion to oxime followed by addition of thio-glucose moiety. Furthermore, the chain extension from 2-oxoadipate to 2-oxosuberate is followed by coenzyme B biosynthesis in methonogenic archaea.

## Modules complete in this genome
Valine/isoleucine biosynthesis, pyruvate => valine / 2-oxobutanoate => isoleucine (M00019)
Citrate cycle, first carbon oxidation, oxaloacetate => 2-oxoglutarate (M00010)
Citrate cycle, second carbon oxidation, 2-oxoglutarate => oxaloacetate (M00011)
Leucine biosynthesis, 2-oxoisovalerate => 2-oxoisocaproate (M00432)
Pyruvate oxidation, pyruvate => acetyl-CoA (M00307)
